AGORA2 Blautia nov ERR2221404: Alanine and aspartate metabolism
Organism: Blautia nov ERR2221404
7 reactions and 8 genes.

1. Alanine Racemase (ALAR), EC 5.1.1.1
   L-alanine <=> D-alanine  (cytosol)
   Genes: ERR2221404.contigs.RAST.CDS.1699

2. D-alanine--D-alanine ligase (EC 6.3.2.4) (ALAALA)
   2 D-alanine + ATP => ADP + D-Alanyl-D-alanine + H+ + phosphate  (cytosol)

3. Argininosuccinate Synthase (ARGSS), EC 6.3.4.5
   L-aspartate + ATP + L-citrulline => AMP + N(omega)-(L-Arginino)succinate + H+ + Diphosphate  (cytosol)
   Genes: ERR2221404.contigs.RAST.CDS.827

4. Argininosuccinate Lyase (ARGSL), EC 4.3.2.1
   N(omega)-(L-Arginino)succinate <=> L-arginine + Fumarate  (cytosol)
   Genes: ERR2221404.contigs.RAST.CDS.1091

5. asparagine synthetase (ASNS2), EC 6.3.1.1
   L-aspartate + ATP + Ammonium => AMP + L-asparagine + H+ + Diphosphate  (cytosol)
   Genes: ERR2221404.contigs.RAST.CDS.778

6. L-aspartase (ASPT), EC 4.3.1.1
   L-aspartate => Fumarate + Ammonium  (cytosol)
   Genes: ERR2221404.contigs.RAST.CDS.2912

7. Aspartate Transaminase (ASPTA), EC 2.6.1.1
   2-Oxoglutarate + L-aspartate <=> L-glutamate + Oxaloacetate  (cytosol)
   Genes: ERR2221404.contigs.RAST.CDS.3317 or ERR2221404.contigs.RAST.CDS.1477 or ERR2221404.contigs.RAST.CDS.405